One subsystem of AGORA2 Bacillus cereus HuB1 1, a genome-scale metabolic model of Bacillus cereus HuB1 1, version 2.01: 198 reactions and 254 genes (part 1 of 2).

1. 2-Hydroxyphenylacetate transport in via proton symport reversible
   2-Hydroxyphenylacetate [extracellular space] + H+ [extracellular space] <-> 2-Hydroxyphenylacetate [cytosol] + H+ [cytosol]

2. 2-Oxobutanoate transport via proton symport, reversible
   2-Oxobutanoate [extracellular space] + H+ [extracellular space] <-> 2-Oxobutanoate [cytosol] + H+ [cytosol]

3. 3-Hydroxyphenylacetate transport in via proton symport reversible
   3-Hydroxyphenylacetate [extracellular space] + H+ [extracellular space] <-> 3-Hydroxyphenylacetate [cytosol] + H+ [cytosol]

4. (3,4-dihydroxyphenyl)acetate transport in via proton symport reversible
   (3,4-dihydroxyphenyl)acetate [extracellular space] + H+ [extracellular space] <-> (3,4-dihydroxyphenyl)acetate [cytosol] + H+ [cytosol]

5. 5-aminosalicylic acid permease
   5-Aminosalicylic Acid (Mesalamine) [extracellular space] <-> 5-Aminosalicylic Acid (Mesalamine) [cytosol]

6. 5-Fluorouracil transport via Faciliated Diffusion
   5-Fluorouracil [extracellular space] <-> 5-Fluorouracil [cytosol]
   Genes: 1053207.3.1228.peg

7. Transport of 4-Aminobutyrate  via Proton Symport, Reversible
   4-Aminobutanoate [extracellular space] + H+ [extracellular space] <-> 4-Aminobutanoate [cytosol] + H+ [cytosol]
   Genes: IGE_RS10015

8. N-Acetyl-5-Aminosalicylic Acid permease
   N-Acetyl-5-Aminosalicylic Acid [cytosol] <-> N-Acetyl-5-Aminosalicylic Acid [extracellular space]

9. Acetoacetate Transport via Proton Symport
   Acetoacetate [extracellular space] + H+ [extracellular space] <-> Acetoacetate [cytosol] + H+ [cytosol]
   Genes: IGE_RS12135

10. Acetaldehyde Reversible Transport
   Acetaldehyde [extracellular space] <-> Acetaldehyde [cytosol]

11. N-Acetyl-D-glucosamine transport via PEP:Pyr PTS, EC 2.7.1.69
   N-acetyl-D-glucosamine [extracellular space] + Phosphoenolpyruvate [cytosol] -> N-acetyl-D-glucosamine 6-phosphate(2-) [cytosol] + Pyruvate [cytosol]
   Genes: (IGE_RS25340 or IGE_RS08375) and IGE_RS08385 and (IGE_RS08375 or IGE_RS25340) and unknown gene

12. Transport of Pyruvate Reversible via Proton Symport
   H+ [extracellular space] + Pyruvate [extracellular space] <-> H+ [cytosol] + Pyruvate [cytosol]

13. N-Acetylisoniazid permease
   N-Acetylisoniazid [cytosol] <-> N-Acetylisoniazid [extracellular space]

14. R acetoin diffusion
   (R)-Acetoin [extracellular space] <-> (R)-Acetoin [cytosol]

15. acetate transporter
   Acetate [extracellular space] <-> Acetate [cytosol]

16. Adenosine Transport Cnt3
   Adenosine [extracellular space] + H+ [extracellular space] <-> Adenosine [cytosol] + H+ [cytosol]

17. Adenosylcobalamin transport via ABC system
   Adenosylcobalamin [extracellular space] + ATP [cytosol] + H2O [cytosol] -> Adenosylcobalamin [cytosol] + ADP [cytosol] + H+ [cytosol] + phosphate [cytosol]
   Genes: 1053207.3.1351_54.peg

18. 2-oxoglutarate reversible transport via symport
   2-Oxoglutarate [extracellular space] + H+ [extracellular space] <-> 2-Oxoglutarate [cytosol] + H+ [cytosol]
   Genes: WP_000991761.1 or IGE_RS27405 or WP_000598091.1

19. L-alanyl-L-aspartate transport via ABC system
   L-alanyl-L-aspartate [extracellular space] + ATP [cytosol] + H2O [cytosol] -> ADP [cytosol] + L-alanyl-L-aspartate [cytosol] + H+ [cytosol] + phosphate [cytosol]
   Genes: (IGE_RS21960 or IGE_RS23180 or IGE_RS00255 or IGE_RS00420) or (IGE_RS23690 or IGE_RS16725 or IGE_RS23190 or IGE_RS21970 or IGE_RS00430 or IGE_RS17240 or IGE_RS00265) or (IGE_RS00425 or IGE_RS21965 or IGE_RS23185 or IGE_RS24475 or IGE_RS00260) or (IGE_RS00395 or IGE_RS00275 or IGE_RS10650 or IGE_RS24495 or IGE_RS10645 or IGE_RS21950 or IGE_RS23200 or IGE_RS18240 or IGE_RS21980 or IGE_RS10655 or IGE_RS23450 or IGE_RS00400 or IGE_RS14050 or IGE_RS13875 or IGE_RS00415 or IGE_RS19000)

20. L-alanyl-L-glutamine transport via ABC system
   L-alanyl-L-glutamine [extracellular space] + ATP [cytosol] + H2O [cytosol] -> ADP [cytosol] + L-alanyl-L-glutamine [cytosol] + H+ [cytosol] + phosphate [cytosol]
   Genes: (IGE_RS00420 or IGE_RS23180 or IGE_RS21960 or IGE_RS00255) or (IGE_RS16725 or IGE_RS23690 or IGE_RS00265 or IGE_RS17240 or IGE_RS23190 or IGE_RS00430 or IGE_RS21970) or (IGE_RS24475 or IGE_RS23185 or IGE_RS00260 or IGE_RS00425 or IGE_RS21965) or (IGE_RS14050 or IGE_RS00415 or IGE_RS19000 or IGE_RS13875 or IGE_RS23450 or IGE_RS00400 or IGE_RS21950 or IGE_RS23200 or IGE_RS18240 or IGE_RS21980 or IGE_RS10655 or IGE_RS00275 or IGE_RS00395 or IGE_RS10650 or IGE_RS10645 or IGE_RS24495)

21. L-alanyl-L-glutamate transport via ABC system
   L-alanyl-L-glutamate [extracellular space] + ATP [cytosol] + H2O [cytosol] -> ADP [cytosol] + L-alanyl-L-glutamate [cytosol] + H+ [cytosol] + phosphate [cytosol]
   Genes: (IGE_RS00255 or IGE_RS21960 or IGE_RS23180 or IGE_RS00420) or (IGE_RS00265 or IGE_RS17240 or IGE_RS00430 or IGE_RS23190 or IGE_RS21970 or IGE_RS16725 or IGE_RS23690) or (IGE_RS24475 or IGE_RS23185 or IGE_RS00260 or IGE_RS00425 or IGE_RS21965) or (IGE_RS10645 or IGE_RS24495 or IGE_RS00395 or IGE_RS00275 or IGE_RS10650 or IGE_RS21980 or IGE_RS10655 or IGE_RS23200 or IGE_RS21950 or IGE_RS18240 or IGE_RS00400 or IGE_RS23450 or IGE_RS13875 or IGE_RS00415 or IGE_RS19000 or IGE_RS14050)

22. L-alanylglycine transport via ABC system
   L-alanylglycine [extracellular space] + ATP [cytosol] + H2O [cytosol] -> ADP [cytosol] + L-alanylglycine [cytosol] + H+ [cytosol] + phosphate [cytosol]
   Genes: (IGE_RS00420 or IGE_RS21960 or IGE_RS23180 or IGE_RS00255) or (IGE_RS00265 or IGE_RS17240 or IGE_RS21970 or IGE_RS23190 or IGE_RS00430 or IGE_RS16725 or IGE_RS23690) or (IGE_RS23185 or IGE_RS24475 or IGE_RS00260 or IGE_RS00425 or IGE_RS21965) or (IGE_RS24495 or IGE_RS10645 or IGE_RS10650 or IGE_RS00395 or IGE_RS00275 or IGE_RS21980 or IGE_RS10655 or IGE_RS18240 or IGE_RS23200 or IGE_RS21950 or IGE_RS00400 or IGE_RS23450 or IGE_RS13875 or IGE_RS19000 or IGE_RS00415 or IGE_RS14050)

23. L-alanyl-L-histidine transport via ABC system
   L-alanyl-L-histidine [extracellular space] + ATP [cytosol] + H2O [cytosol] -> ADP [cytosol] + L-alanyl-L-histidine [cytosol] + H+ [cytosol] + phosphate [cytosol]
   Genes: (IGE_RS00420 or IGE_RS21960 or IGE_RS23180 or IGE_RS00255) or (IGE_RS16725 or IGE_RS23690 or IGE_RS00265 or IGE_RS17240 or IGE_RS23190 or IGE_RS21970 or IGE_RS00430) or (IGE_RS00425 or IGE_RS21965 or IGE_RS23185 or IGE_RS24475 or IGE_RS00260) or (IGE_RS19000 or IGE_RS00415 or IGE_RS13875 or IGE_RS14050 or IGE_RS00400 or IGE_RS23450 or IGE_RS10655 or IGE_RS21980 or IGE_RS18240 or IGE_RS23200 or IGE_RS21950 or IGE_RS10645 or IGE_RS24495 or IGE_RS10650 or IGE_RS00275 or IGE_RS00395)

24. L-alanyl-L-leucine transport via ABC system
   L-alanyl-L-leucine [extracellular space] + ATP [cytosol] + H2O [cytosol] -> ADP [cytosol] + L-alanyl-L-leucine [cytosol] + H+ [cytosol] + phosphate [cytosol]
   Genes: (IGE_RS00255 or IGE_RS23180 or IGE_RS21960 or IGE_RS00420) or (IGE_RS23690 or IGE_RS16725 or IGE_RS23190 or IGE_RS00430 or IGE_RS21970 or IGE_RS17240 or IGE_RS00265) or (IGE_RS23185 or IGE_RS24475 or IGE_RS00260 or IGE_RS00425 or IGE_RS21965) or (IGE_RS14050 or IGE_RS13875 or IGE_RS19000 or IGE_RS00415 or IGE_RS23450 or IGE_RS00400 or IGE_RS18240 or IGE_RS21950 or IGE_RS23200 or IGE_RS10655 or IGE_RS21980 or IGE_RS10650 or IGE_RS00275 or IGE_RS00395 or IGE_RS10645 or IGE_RS24495)

25. Transport of Alanine via Pat4
   L-alanine [extracellular space] <-> L-alanine [cytosol]
   Genes: 1053207.3.4949.peg

26. L-alanyl-L-threonine transport via ABC system
   L-alanyl-L-threonine [extracellular space] + ATP [cytosol] + H2O [cytosol] -> ADP [cytosol] + L-alanyl-L-threonine [cytosol] + H+ [cytosol] + phosphate [cytosol]
   Genes: (IGE_RS23180 or IGE_RS21960 or IGE_RS00255 or IGE_RS00420) or (IGE_RS00265 or IGE_RS17240 or IGE_RS23190 or IGE_RS21970 or IGE_RS00430 or IGE_RS16725 or IGE_RS23690) or (IGE_RS00260 or IGE_RS23185 or IGE_RS24475 or IGE_RS21965 or IGE_RS00425) or (IGE_RS00400 or IGE_RS23450 or IGE_RS13875 or IGE_RS19000 or IGE_RS00415 or IGE_RS14050 or IGE_RS24495 or IGE_RS10645 or IGE_RS10650 or IGE_RS00275 or IGE_RS00395 or IGE_RS21980 or IGE_RS10655 or IGE_RS18240 or IGE_RS23200 or IGE_RS21950)

27. Alanine-Sodium Symporter
   L-alanine [extracellular space] + Sodium [extracellular space] -> L-alanine [cytosol] + Sodium [cytosol]
   Genes: IGE_RS14135 or IGE_RS03515 or IGE_RS03460 or IGE_RS03465 or IGE_RS24585

28. arbutin transport via PEP:Pyr PTS
   Arbutin [extracellular space] + Phosphoenolpyruvate [cytosol] -> Arbutin 6-phosphate [cytosol] + Pyruvate [cytosol]
   Genes: unknown genes and IGE_RS08385 and unknown genes

29. L arginine transport in via proton symport
   L-arginine [extracellular space] + H+ [extracellular space] -> L-arginine [cytosol] + H+ [cytosol]
   Genes: IGE_RS24245 or IGE_RS24560 or IGE_RS25370 or IGE_RS13355

30. Y+Lat2 Utilized Transport
   L-arginine [extracellular space] + Ornithine [cytosol] <-> L-arginine [cytosol] + Ornithine [extracellular space]
   Genes: 1053207.3.3492.peg or 1053207.3.4701.peg or 1053207.3.5016.peg or 1053207.3.5219.peg

31. arsenobetaine transport in via ABC system
   Arsenobetaine [extracellular space] + ATP [cytosol] + H2O [cytosol] -> ADP [cytosol] + Arsenobetaine [cytosol] + H+ [cytosol] + phosphate [cytosol]
   Genes: (IGE_RS14325 or IGE_RS17180) and (IGE_RS17180 or IGE_RS14335) and (IGE_RS14330 or IGE_RS17185)

32. arsenobetaine transport in via proton symport
   Arsenobetaine [extracellular space] + H+ [extracellular space] <-> Arsenobetaine [cytosol] + H+ [cytosol]
   Genes: IGE_RS24990 or IGE_RS02655

33. L-asparagine reversible transport via proton symport
   L-asparagine [extracellular space] + H+ [extracellular space] <-> L-asparagine [cytosol] + H+ [cytosol]

34. arsenite transport via diffusion
   arsenite [extracellular space] <-> arsenite [cytosol]
   Genes: IGE_RS11395 or IGE_RS04190 or IGE_RS02735

35. Arsenate transport via permease
   arsenate [extracellular space] <-> arsenate [cytosol]
   Genes: IGE_RS02735 or IGE_RS04190 or IGE_RS11395

36. L-aspartate reversible transport via proton symport
   L-aspartate [extracellular space] + H+ [extracellular space] <-> L-aspartate [cytosol] + H+ [cytosol]
   Genes: IGE_RS19275 or IGE_RS20805

37. Transport of (R)-3-hydroxybutanoate [extraorganism-cytosol](passive)
   (R)-3-hydroxybutyrate [extracellular space] <-> (R)-3-hydroxybutyrate [cytosol]
   Genes: IGE_RS17470

38. R R butanediol transport inout via diffusion reversible
   R R 2 3 Butanediol [cytosol] <-> R R 2 3 Butanediol [extracellular space]

39. Biotin transport via ABC system
   ATP [cytosol] + Biotin [extracellular space] + H2O [cytosol] -> ADP [cytosol] + Biotin [cytosol] + H+ [cytosol] + phosphate [cytosol]
   Genes: 1053207.3.2094_16.peg or 1053207.3.814_16.peg

40. butanesulfonate transport via ABC system
   ATP [cytosol] + butanesulfonate [extracellular space] + H2O [cytosol] -> ADP [cytosol] + butanesulfonate [cytosol] + H+ [cytosol] + phosphate [cytosol]
   Genes: IGE_RS13695 and unknown gene and IGE_RS13690

41. Butyrate Transport via Proton Symport, Reversible
   Butyrate [extracellular space] + H+ [extracellular space] <-> Butyrate [cytosol] + H+ [cytosol]
   Genes: IGE_RS12135

42. Benzamide transport via proton symport
   Benzamide [extracellular space] + H+ [extracellular space] <-> Benzamide [cytosol] + H+ [cytosol]

43. beta-glucuronidase reaction product export Benzoate
   benzoate [cytosol] -> benzoate [extracellular space]

44. Calcium transport via proton antiport, irreversible
   calcium(2+) [extracellular space] + H+ [cytosol] -> calcium(2+) [cytosol] + H+ [extracellular space]
   Genes: IGE_RS25430 or WP_000482136.1

45. cadmium transport out via ABC system, EC 3.6.3.3, 3.6.3.46
   ATP [cytosol] + Cadmium [cytosol] + H2O [cytosol] -> ADP [cytosol] + Cadmium [extracellular space] + H+ [cytosol] + phosphate [cytosol]
   Genes: IGE_RS09985 or IGE_RS25475

46. cadmium transport out via antiport, reversible
   Cadmium [cytosol] + H+ [extracellular space] + potassium [extracellular space] <-> Cadmium [extracellular space] + H+ [cytosol] + potassium [cytosol]
   Genes: IGE_RS19465

47. potassium transport via uniport reversible (facilitated diffusion)
   potassium [extracellular space] <-> potassium [cytosol]

48. potassium proton antiporter irreversible
   H+ [extracellular space] + potassium [cytosol] -> H+ [cytosol] + potassium [extracellular space]
   Genes: IGE_RS21400 or IGE_RS08740

49. H+/K+ Gastric/Non-Gastric P-ATPase And ABC ATPase, EC 3.6.3.10, 3.6.3.12
   ATP [cytosol] + H2O [cytosol] + potassium [extracellular space] -> ADP [cytosol] + H+ [extracellular space] + potassium [cytosol] + phosphate [cytosol]
   Genes: IGE_RS23985 or IGE_RS23990 or IGE_RS23980

50. Zinc transport out via antiport
   H+ [extracellular space] + potassium [extracellular space] + Zinc [cytosol] <-> H+ [cytosol] + potassium [cytosol] + Zinc [extracellular space]
   Genes: IGE_RS19465

51. zinc transport via ABC system, EC 3.6.3.5
   ATP [cytosol] + H2O [cytosol] + Zinc [extracellular space] -> ADP [cytosol] + H+ [cytosol] + phosphate [cytosol] + Zinc [cytosol]
   Genes: IGE_RS18265 and IGE_RS07235 and IGE_RS07230

52. cellobiose transport via PEPPyr PTS
   cellobiose [extracellular space] + Phosphoenolpyruvate [cytosol] -> 6-Phospho-beta-D-glucosyl-(1,4)-D-glucose [cytosol] + Pyruvate [cytosol]
   Genes: ((IGE_RS23745 or IGE_RS02820 or IGE_RS02795) and (IGE_RS02790 or IGE_RS23735 or IGE_RS02815)) or (IGE_RS23740 or IGE_RS02810 or IGE_RS02785)

53. L-cysteinylglycine transport via ABC system
   ATP [cytosol] + L-cysteinylglycine [extracellular space] + H2O [cytosol] -> ADP [cytosol] + L-cysteinylglycine [cytosol] + H+ [cytosol] + phosphate [cytosol]
   Genes: (IGE_RS00255 or IGE_RS21960 or IGE_RS23180 or IGE_RS00420) or (IGE_RS16725 or IGE_RS23690 or IGE_RS17240 or IGE_RS00265 or IGE_RS23190 or IGE_RS00430 or IGE_RS21970) or (IGE_RS21965 or IGE_RS00425 or IGE_RS00260 or IGE_RS23185 or IGE_RS24475) or (IGE_RS23200 or IGE_RS21950 or IGE_RS18240 or IGE_RS10655 or IGE_RS21980 or IGE_RS00395 or IGE_RS00275 or IGE_RS10650 or IGE_RS10645 or IGE_RS24495 or IGE_RS14050 or IGE_RS00415 or IGE_RS19000 or IGE_RS13875 or IGE_RS23450 or IGE_RS00400)

54. choline transport via proton symport, reversible
   Choline [extracellular space] + H+ [extracellular space] <-> Choline [cytosol] + H+ [cytosol]
   Genes: IGE_RS01625

55. citrate transport in via proton symport
   Citrate [extracellular space] + H+ [extracellular space] -> Citrate [cytosol] + H+ [cytosol]

56. CO2 Transporter via Diffusion
   CO2 [extracellular space] <-> CO2 [cytosol]

57. cobalt transport in/out via permease (no H+)
   Co2+ [cytosol] <-> Co2+ [extracellular space]
   Genes: IGE_RS18195 or IGE_RS08205 or IGE_RS12700 or WP_002094133.1

58. Crotono-betaine ABC transport
   ATP [cytosol] + crotonobetaine [extracellular space] + H2O [cytosol] -> ADP [cytosol] + crotonobetaine [cytosol] + H+ [cytosol] + phosphate [cytosol]
   Genes: (IGE_RS14335 or IGE_RS17180) and (IGE_RS14330 or IGE_RS17185) and (IGE_RS14325 or IGE_RS17180)

59. L-cysteine reversible transport via proton symport
   L-cysteine [extracellular space] + H+ [extracellular space] <-> L-cysteine [cytosol] + H+ [cytosol]

60. D-Alanine Transport via Proton Symport
   D-alanine [extracellular space] + H+ [extracellular space] <-> D-alanine [cytosol] + H+ [cytosol]
   Genes: IGE_RS24300 or (unknown gene and IGE_RS24300)

61. Dextrin uptake via ABC transporter
   ATP [cytosol] + Dextrin [extracellular space] + H2O [cytosol] -> ADP [cytosol] + Dextrin [cytosol] + H+ [cytosol] + phosphate [cytosol]

62. Gemcitabine (2,2-difluorodeoxycytidine) Purine nucleoside ABC transporter
   ATP [cytosol] + Gemcitabine [extracellular space] + H2O [cytosol] -> ADP [cytosol] + Gemcitabine [cytosol] + H+ [cytosol] + phosphate [cytosol]

63. 2,2-Difluorodeoxyuridine export
   2,2-Difluorodeoxyuridine [cytosol] -> 2,2-Difluorodeoxyuridine [extracellular space]

64. Deoxyribose transport via ABC system
   ATP [cytosol] + 2-deoxy-D-ribose [extracellular space] + H2O [cytosol] -> ADP [cytosol] + 2-deoxy-D-ribose [cytosol] + H+ [cytosol] + phosphate [cytosol]
   Genes: (IGE_RS23925 or IGE_RS24435) and (IGE_RS23920 or IGE_RS24440) and IGE_RS24430 and IGE_RS24445

65. d_Serine transport via proton symport
   H+ [extracellular space] + D-serine [extracellular space] <-> H+ [cytosol] + D-serine [cytosol]
   Genes: IGE_RS24300

66. D-Lactate Transport via Proton Symport
   H+ [extracellular space] + D-lactate [extracellular space] <-> H+ [cytosol] + D-lactate [cytosol]

67. ethanesulfonate transport via ABC system
   ATP [cytosol] + ethanesulfonate [extracellular space] + H2O [cytosol] -> ADP [cytosol] + ethanesulfonate [cytosol] + H+ [cytosol] + phosphate [cytosol]
   Genes: IGE_RS13695 and IGE_RS13690 and unknown gene

68. ethanol reversible transport via proton symport
   Ethanol [extracellular space] + H+ [extracellular space] <-> Ethanol [cytosol] + H+ [cytosol]

69. 5-fluorocytosine transport via Faciliated Diffusion
   5-Fluorocytosine [extracellular space] <-> 5-Fluorocytosine [cytosol]
   Genes: 1053207.3.1228.peg

70. iron (II) transport via ABC system
   ATP [cytosol] + Fe2+ [extracellular space] + H2O [cytosol] -> ADP [cytosol] + Fe2+ [cytosol] + H+ [cytosol] + phosphate [cytosol]
   Genes: IGE_RS24205 or IGE_RS04605 or IGE_RS24200

71. iron (III) transport via ABC system, EC 3.6.3.30
   ATP [cytosol] + Fe3+ [extracellular space] + H2O [cytosol] -> ADP [cytosol] + Fe3+ [cytosol] + H+ [cytosol] + phosphate [cytosol]

72. Ferrichrome transport via ABC module
   ATP [cytosol] + Ferrichrome [extracellular space] + H2O [cytosol] -> ADP [cytosol] + Ferrichrome [cytosol] + H+ [cytosol] + phosphate [cytosol]
   Genes: (IGE_RS01925 or IGE_RS25830 or IGE_RS11375) and unknown genes

73. iron (III) dicitrate transport via ABC system
   ATP [cytosol] + 2 Citrate [extracellular space] + Fe3+ [extracellular space] + H2O [cytosol] -> ADP [cytosol] + 2 Citrate [cytosol] + Fe3+ [cytosol] + H+ [cytosol] + phosphate [cytosol]
   Genes: IGE_RS17305 or IGE_RS11380

74. Folate Transport by ABCa11
   ATP [cytosol] + Folate [cytosol] + H2O [cytosol] -> ADP [cytosol] + Folate [extracellular space] + H+ [cytosol] + phosphate [cytosol]
   Genes: 1053207.3.110_26.peg or 1053207.3.111_27.peg or 1053207.3.112_27.peg

75. formate transport in via proton symport
   Formate [extracellular space] + H+ [extracellular space] <-> Formate [cytosol] + H+ [cytosol]
   Genes: IGE_RS10745 or IGE_RS10000

76. D-fructose transport via PEP:Pyr PTS
   D-Fructose [extracellular space] + Phosphoenolpyruvate [cytosol] -> D-Fructose 1-phosphate [cytosol] + Pyruvate [cytosol]
   Genes: IGE_RS08385 and IGE_RS10050 and unknown gene and IGE_RS10050 and IGE_RS10050

77. Transport of D-Fructose via Uniport
   D-Fructose [extracellular space] <-> D-Fructose [cytosol]

78. Galactitol transport via PEP:Pyr PTS
   galactitol [extracellular space] + Phosphoenolpyruvate [cytosol] -> Galactitol 1-phosphate [cytosol] + Pyruvate [cytosol]
   Genes: unknown genes and IGE_RS08385

79. D-glucosamine transport via PEP:Pyr PTS
   D-Glucosamine [extracellular space] + Phosphoenolpyruvate [cytosol] -> D-Glucosamine 6-phosphate [cytosol] + Pyruvate [cytosol]
   Genes: unknown gene and IGE_RS08385

80. gbbtn[c] ABC transport
   ATP [cytosol] + gamma-butyrobetaine [extracellular space] + H2O [cytosol] -> ADP [cytosol] + gamma-butyrobetaine [cytosol] + H+ [cytosol] + phosphate [cytosol]
   Genes: (IGE_RS17180 or IGE_RS14325) and (IGE_RS14335 or IGE_RS17180) and (IGE_RS14330 or IGE_RS17185)

81. Glycoaldehydye reversible transport
   glycolaldehyde [extracellular space] <-> glycolaldehyde [cytosol]

82. D-gluconate transport via proton symport, reversible
   D-gluconate [extracellular space] + H+ [extracellular space] <-> D-gluconate [cytosol] + H+ [cytosol]
   Genes: IGE_RS26460 or IGE_RS17225

83. D-glucose transport via ABC system, EC 3.6.3.17
   ATP [cytosol] + D-glucose [extracellular space] + H2O [cytosol] -> ADP [cytosol] + D-glucose [cytosol] + H+ [cytosol] + phosphate [cytosol]

84. D-glucose transport via PEP:Pyr PTS
   D-glucose [extracellular space] + Phosphoenolpyruvate [cytosol] -> D-Glucose 6-phosphate [cytosol] + Pyruvate [cytosol]
   Genes: unknown genes and IGE_RS02215) or unknown genes and IGE_RS02215 and unknown gene and IGE_RS08385) or (IGE_RS25675 and IGE_RS25675)

85. Transport of L-Glutamine  via Sodium Symport, Reversible
   L-glutamine [extracellular space] + Sodium [extracellular space] -> L-glutamine [cytosol] + Sodium [cytosol]
   Genes: IGE_RS16160

86. L-glutamate transport via proton symport, reversible
   L-glutamate [extracellular space] + H+ [extracellular space] <-> L-glutamate [cytosol] + H+ [cytosol]
   Genes: IGE_RS21015 or (IGE_RS19275 or IGE_RS20805)

87. Glycyl-L-asparagine transport via ABC system
   ATP [cytosol] + Glycyl-L-asparagine [extracellular space] + H2O [cytosol] -> ADP [cytosol] + Glycyl-L-asparagine [cytosol] + H+ [cytosol] + phosphate [cytosol]
   Genes: (IGE_RS21960 or IGE_RS23180 or IGE_RS00255 or IGE_RS00420) or (IGE_RS23190 or IGE_RS00430 or IGE_RS21970 or IGE_RS00265 or IGE_RS17240 or IGE_RS23690 or IGE_RS16725) or (IGE_RS00260 or IGE_RS24475 or IGE_RS23185 or IGE_RS21965 or IGE_RS00425) or (IGE_RS10645 or IGE_RS24495 or IGE_RS10650 or IGE_RS00395 or IGE_RS00275 or IGE_RS21980 or IGE_RS10655 or IGE_RS18240 or IGE_RS21950 or IGE_RS23200 or IGE_RS00400 or IGE_RS23450 or IGE_RS13875 or IGE_RS19000 or IGE_RS00415 or IGE_RS14050)

88. Glycyl-L-aspartate transport via ABC system
   ATP [cytosol] + Glycyl-L-aspartate [extracellular space] + H2O [cytosol] -> ADP [cytosol] + Glycyl-L-aspartate [cytosol] + H+ [cytosol] + phosphate [cytosol]
   Genes: (IGE_RS00420 or IGE_RS21960 or IGE_RS23180 or IGE_RS00255) or (IGE_RS16725 or IGE_RS23690 or IGE_RS17240 or IGE_RS00265 or IGE_RS23190 or IGE_RS00430 or IGE_RS21970) or (IGE_RS24475 or IGE_RS23185 or IGE_RS00260 or IGE_RS00425 or IGE_RS21965) or (IGE_RS00400 or IGE_RS23450 or IGE_RS00415 or IGE_RS19000 or IGE_RS13875 or IGE_RS14050 or IGE_RS10645 or IGE_RS24495 or IGE_RS00395 or IGE_RS00275 or IGE_RS10650 or IGE_RS21980 or IGE_RS10655 or IGE_RS23200 or IGE_RS21950 or IGE_RS18240)

89. Glycine betaine transport via ABC system
   ATP [cytosol] + glycine betaine [extracellular space] + H2O [cytosol] -> ADP [cytosol] + glycine betaine [cytosol] + H+ [cytosol] + phosphate [cytosol]
   Genes: ((IGE_RS17180 or IGE_RS14325) and (IGE_RS17180 or IGE_RS14335) and (IGE_RS14330 or IGE_RS17185)) or (IGE_RS17185 or IGE_RS14330)

90. Glycine betaine transport via proton symport, reversible
   glycine betaine [extracellular space] + H+ [extracellular space] <-> glycine betaine [cytosol] + H+ [cytosol]
   Genes: IGE_RS02655 or IGE_RS24990

91. sn-Glycerol 3-phosphate transport via ABC system, EC 3.6.3.20
   ATP [cytosol] + Glycerol 3-phosphate [extracellular space] + H2O [cytosol] -> ADP [cytosol] + Glycerol 3-phosphate [cytosol] + H+ [cytosol] + phosphate [cytosol]
   Genes: IGE_RS24925 or IGE_RS24910 or IGE_RS24915 or IGE_RS24920

92. glycerol-3-phosphate transport in via proton symport irreversible
   Glycerol 3-phosphate [extracellular space] + H+ [extracellular space] -> Glycerol 3-phosphate [cytosol] + H+ [cytosol]
   Genes: IGE_RS24470 or WP_000466388.1

93. Gly-Cys ABC transporter
   ATP [cytosol] + Gly-Cys [extracellular space] + H2O [cytosol] -> ADP [cytosol] + Gly-Cys [cytosol] + H+ [cytosol] + phosphate [cytosol]
   Genes: (IGE_RS00420 or IGE_RS23180 or IGE_RS21960 or IGE_RS00255) or (IGE_RS16725 or IGE_RS23690 or IGE_RS00265 or IGE_RS17240 or IGE_RS23190 or IGE_RS21970 or IGE_RS00430) or (IGE_RS00260 or IGE_RS23185 or IGE_RS24475 or IGE_RS21965 or IGE_RS00425) or (IGE_RS00415 or IGE_RS19000 or IGE_RS13875 or IGE_RS14050 or IGE_RS00400 or IGE_RS23450 or IGE_RS21980 or IGE_RS10655 or IGE_RS21950 or IGE_RS23200 or IGE_RS18240 or IGE_RS24495 or IGE_RS10645 or IGE_RS00395 or IGE_RS00275 or IGE_RS10650)

94. Glycerol Transport via Channel
   Glycerol [cytosol] <-> Glycerol [extracellular space]
   Genes: IGE_RS22635

95. Glycyl-L-glutamine transport via ABC system
   ATP [cytosol] + Glycyl-L-glutamine [extracellular space] + H2O [cytosol] -> ADP [cytosol] + Glycyl-L-glutamine [cytosol] + H+ [cytosol] + phosphate [cytosol]
   Genes: (IGE_RS23180 or IGE_RS21960 or IGE_RS00255 or IGE_RS00420) or (IGE_RS00430 or IGE_RS23190 or IGE_RS21970 or IGE_RS00265 or IGE_RS17240 or IGE_RS23690 or IGE_RS16725) or (IGE_RS21965 or IGE_RS00425 or IGE_RS00260 or IGE_RS23185 or IGE_RS24475) or (IGE_RS23450 or IGE_RS00400 or IGE_RS14050 or IGE_RS00415 or IGE_RS19000 or IGE_RS13875 or IGE_RS00395 or IGE_RS00275 or IGE_RS10650 or IGE_RS24495 or IGE_RS10645 or IGE_RS21950 or IGE_RS23200 or IGE_RS18240 or IGE_RS21980 or IGE_RS10655)

96. Glycyl-L-glutamate transport via ABC system
   ATP [cytosol] + Glycyl-L-glutamate [extracellular space] + H2O [cytosol] -> ADP [cytosol] + Glycyl-L-glutamate [cytosol] + H+ [cytosol] + phosphate [cytosol]
   Genes: (IGE_RS21960 or IGE_RS23180 or IGE_RS00255 or IGE_RS00420) or (IGE_RS17240 or IGE_RS00265 or IGE_RS21970 or IGE_RS23190 or IGE_RS00430 or IGE_RS16725 or IGE_RS23690) or (IGE_RS23185 or IGE_RS24475 or IGE_RS00260 or IGE_RS00425 or IGE_RS21965) or (IGE_RS23200 or IGE_RS21950 or IGE_RS18240 or IGE_RS21980 or IGE_RS10655 or IGE_RS00395 or IGE_RS00275 or IGE_RS10650 or IGE_RS24495 or IGE_RS10645 or IGE_RS14050 or IGE_RS13875 or IGE_RS00415 or IGE_RS19000 or IGE_RS23450 or IGE_RS00400)

Subsystem: Transport, extracellular